Alanine and aspartate metabolism in Listeria monocytogenes SLCC 2540
Subsystem of AGORA 1.03 Listeria monocytogenes SLCC 2540, a genome-scale metabolic model of Listeria monocytogenes SLCC 2540. It holds 10 reactions and 15 genes.

reaction | equation | compartment | EC | gene rule | PMID
ALAD_R: Alanine dehydrogenase (EC 1.4.1.1) | L-alanine + H2O + NAD+ <-> H+ + NADH + Ammonium + pyruvate | cytosol | - | 879089.6.peg.1660 | -
ALAR: Alanine Racemase | L-alanine <-> D-alanine | cytosol | 5.1.1.1 | 879089.6.peg.885 | -
ALAALA: D-alanine--D-alanine ligase (EC 6.3.2.4) | 2 D-alanine + ATP -> ADP + D-Alanyl-D-alanine + H+ + phosphate | cytosol | - | 879089.6.peg.853 | -
DAAD: D-Amino acid dehydrogenase | D-alanine + FAD + H2O -> FADH2 + Ammonium + pyruvate | cytosol | 1.4.99.1 | 879089.6.peg.1991 | -
ARGSL: Argininosuccinate Lyase | N(omega)-(L-Arginino)succinate <-> L-argininium(1+) + Fumarate | cytosol | 4.3.2.1 | 879089.6.peg.1854 or 879089.6.peg.2185 | -
ARGSSr: argininosuccinate synthase, reversible | L-aspartate(1-) + ATP + L-citrulline <-> AMP + N(omega)-(L-Arginino)succinate + H+ + Diphosphate | cytosol | - | 879089.6.peg.2184 | -
ASNS1: Asparagine Synthase (Glutamine-Hydrolysing) | L-aspartate(1-) + ATP + L-glutamine + H2O -> AMP + L-asparagine + L-glutamate(1-) + H+ + Diphosphate | cytosol | 6.3.5.4 | 879089.6.peg.1746 | -
r0127: L-Asparagine Amidohydrolase / Cyanoamino Acid Metabolism / Nitrogen Metabolism Ec:3.5.1.1 Ec:3.5.1.38 | L-asparagine + H2O -> L-aspartate(1-) + Ammonium | cytosol | - | 879089.6.peg.2021 | -
ASPT: L-aspartase | L-aspartate(1-) -> Fumarate + Ammonium | cytosol | 4.3.1.1 | 879089.6.peg.1220 or 879089.6.peg.1516 or 879089.6.peg.2409 | -
ASPTA: Aspartate Transaminase | 2-Oxoglutarate + L-aspartate(1-) <-> L-glutamate(1-) + Oxaloacetate | cytosol | 2.6.1.1 | 879089.6.peg.1978 or 879089.6.peg.2350 or 879089.6.peg.2405 | -